Histidine metabolism in Staphylococcus aureus M1533
Subsystem of AGORA2 Staphylococcus aureus M1533, a genome-scale metabolic model of Staphylococcus aureus M1533, version 2.01. It holds 17 reactions and 16 genes.

- ATP + 5-Phospho-alpha-D-ribose 1-diphosphate => Diphosphate + 1-(5-Phosphoribosyl)-ATP in the cytosol. ATP phosphoribosyltransferase (EC 2.4.2.17), encoded by 1158501.3.2148_2.peg.
- H2O + 1-(5-Phosphoribosyl)-ATP => H+ + Diphosphate + 1-(5-Phosphoribosyl)-AMP in the cytosol. phosphoribosyl-ATP pyrophosphatase (EC 3.6.1.31), encoded by 1158501.3.2140_5_4.peg.
- H2O + 1-(5-Phosphoribosyl)-AMP => 1-(5-Phosphoribosyl)-5-[(5-phosphoribosylamino)methylideneamino]imidazole-4-carboxamide in the cytosol. phosphoribosyl-AMP cyclohydrolase (EC 3.5.4.19), encoded by 1158501.3.2140_5_4.peg.
- 1-(5-Phosphoribosyl)-5-[(5-phosphoribosylamino)methylideneamino]imidazole-4-carboxamide <=> 5-[(5-phospho-1-deoxyribulos-1-ylamino)methylideneamino]-1-(5-phosphoribosyl)imidazole-4-carboxamide in the cytosol. 1-(5-phosphoribosyl)-5-[(5-phosphoribosylamino)methylideneamino)imidazole-4-carboxamide isomerase (EC 5.3.1.16), encoded by 1158501.3.2142_6.peg.
- L-glutamine + 5-[(5-phospho-1-deoxyribulos-1-ylamino)methylideneamino]-1-(5-phosphoribosyl)imidazole-4-carboxamide => 5-Amino-1-(5-Phospho-D-ribosyl)imidazole-4-carboxamide + D-erythro-1-(Imidazol-4-yl)glycerol 3-phosphate + L-glutamate + H+ in the cytosol. Imidazole-glycerol-3-phosphate synthase (EC 2.4.2.-), encoded by 1158501.3.2143_7.peg.
- D-erythro-1-(Imidazol-4-yl)glycerol 3-phosphate => H2O + 3-(Imidazol-4-yl)-2-oxopropyl phosphate in the cytosol. imidazoleglycerol-phosphate dehydratase (EC 4.2.1.19), encoded by 1158501.3.2144_8.peg.
- 2-Oxoglutarate + L-Histidinol phosphate <=> L-glutamate + 3-(Imidazol-4-yl)-2-oxopropyl phosphate in the cytosol. Histidinol-phosphate aminotransferase (EC 2.6.1.9), encoded by UEI_RS05295 and UEI_RS14850.
- H2O + L-Histidinol phosphate => L-Histidinol + phosphate in the cytosol. histidinol-phosphatase (EC 3.1.3.15), no gene assigned.
- H2O + L-Histidinol + 2 NAD+ => 3 H+ + L-histidine + 2 NADH in the cytosol. histidinol dehydrogenase (EC 1.1.1.23), encoded by 1158501.3.2146_15.peg.
- L-histidine => Ammonium + Urocanate in the cytosol. Histidase (EC 4.3.1.3), encoded by UEI_RS15065.
- H2O + Urocanate => 4-Imidazolone-5-propanoate in the cytosol. Urocanase (EC 4.2.1.49), encoded by UEI_RS13145.
- 4-Imidazolone-5-propanoate + H2O => N-Formimidoyl-L-glutamate + H+ in the cytosol. Imidazolonepropionase (EC 3.5.2.7), encoded by UEI_RS13140.
- N-Formimidoyl-L-glutamate + H2O + H+ => Formamide + L-glutamate in the cytosol. formimidoylglutamase (EC 3.5.3.8), encoded by UEI_RS13160.
- L-Histidinol + NAD+ <=> H+ + L-Histidinal + NADH in the cytosol. L-histidinol:NAD+ oxidoreductase, encoded by UEI_RS14855.
- H2O + L-Histidinal + NAD+ => 2 H+ + L-histidine + NADH in the cytosol. L-histidinal:NAD+ oxidoreductase, encoded by UEI_RS14855.
- H2O + imidazole-4-acetaldehyde + NAD+ => 2 H+ + imidazol-4-ylacetate + NADH in the cytosol. Imidazole Acetaldeyde Dehydrogenase (EC 1.2.1.3), encoded by UEI_RS11225 or UEI_RS12120.
- H2O + Indole-3-acetamide => indole-3-acetate + Ammonium in the cytosol. iad[c] amidohydrolase (EC 3.5.1.4), encoded by UEI_RS11660.